# 2-Oxocarboxylic acid metabolism - Uncultured Sphingopyxis sp. UC10
KEGG pathway sphu01210
Organism: Uncultured Sphingopyxis sp. UC10 (Prokaryotes > Bacteria > Alphaproteobacteria > Sphingopyxis)
Projected from a reference pathway through KEGG orthologs, so not all of it need apply to this organism.
Class: Pathway map

[Valine/isoleucine biosynthesis, pyruvate => valine / 2-oxobutanoate => isoleucine (module M00019, complete in this genome)]
(1) Pyruvate => (S)-2-Acetolactate. (S)-2-Acetolactate + CO2 <=> 2 Pyruvate (R00226, EC 2.2.1.6). Catalysed by acetolactate synthase I/II/III large subunit: SPPYR_2602; acetolactate synthase I/III small subunit: ilvH (SPPYR_1118).
(2) (S)-2-Acetolactate <=> 3-Hydroxy-3-methyl-2-oxobutanoic acid (R05071, EC 1.1.1.86). Catalysed by ketol-acid reductoisomerase: ilvC (SPPYR_1117).
(3) 3-Hydroxy-3-methyl-2-oxobutanoic acid => (R)-2,3-Dihydroxy-3-methylbutanoate. (R)-2,3-Dihydroxy-3-methylbutanoate + NADP+ <=> 3-Hydroxy-3-methyl-2-oxobutanoic acid + NADPH + H+ (R04440, EC 1.1.1.86). Catalysed by ketol-acid reductoisomerase: ilvC.
- Alternative to steps 2-3: (S)-2-Acetolactate => (R)-2,3-Dihydroxy-3-methylbutanoate. (R)-2,3-Dihydroxy-3-methylbutanoate + NADP+ <=> (S)-2-Acetolactate + NADPH + H+ (R04439, EC 1.1.1.86). Catalysed by ketol-acid reductoisomerase: ilvC.
(4) (R)-2,3-Dihydroxy-3-methylbutanoate => 3-Methyl-2-oxobutanoic acid. (R)-2,3-Dihydroxy-3-methylbutanoate <=> 3-Methyl-2-oxobutanoic acid + H2O (R04441, EC 4.2.1.9). Catalysed by dihydroxy-acid dehydratase: ilvD (SPPYR_0644), ilvD (SPPYR_1850).
(5) 3-Methyl-2-oxobutanoic acid <=> L-Valine. L-Valine + 2-Oxoglutarate <=> 3-Methyl-2-oxobutanoic acid + L-Glutamate (R01214, EC 2.6.1.42). Catalysed by branched-chain amino acid aminotransferase: ilvE (SPPYR_2961).
(6) New starting compound: 2-Oxobutanoate => (S)-2-Aceto-2-hydroxybutanoate. Pyruvate + 2-Oxobutanoate <=> (S)-2-Aceto-2-hydroxybutanoate + CO2 (R08648, EC 2.2.1.6). Catalysed by acetolactate synthase I/II/III large subunit: SPPYR_2602; acetolactate synthase I/III small subunit: ilvH.
(7) (S)-2-Aceto-2-hydroxybutanoate <=> (R)-3-Hydroxy-3-methyl-2-oxopentanoate (R05069, EC 1.1.1.86). Catalysed by ketol-acid reductoisomerase: ilvC.
(8) (R)-3-Hydroxy-3-methyl-2-oxopentanoate => (R)-2,3-Dihydroxy-3-methylpentanoate. (R)-2,3-Dihydroxy-3-methylpentanoate + NADP+ <=> (R)-3-Hydroxy-3-methyl-2-oxopentanoate + NADPH + H+ (R05068, EC 1.1.1.86). Catalysed by ketol-acid reductoisomerase: ilvC.
(9) (R)-2,3-Dihydroxy-3-methylpentanoate => (S)-3-Methyl-2-oxopentanoic acid. (R)-2,3-Dihydroxy-3-methylpentanoate <=> (S)-3-Methyl-2-oxopentanoic acid + H2O (R05070, EC 4.2.1.9). Catalysed by dihydroxy-acid dehydratase: ilvD.
(10) (S)-3-Methyl-2-oxopentanoic acid <=> L-Isoleucine. L-Isoleucine + 2-Oxoglutarate <=> (S)-3-Methyl-2-oxopentanoic acid + L-Glutamate (R02199, EC 2.6.1.42). Catalysed by branched-chain amino acid aminotransferase: ilvE.

[Citrate cycle, first carbon oxidation, oxaloacetate => 2-oxoglutarate (module M00010, complete in this genome)]
(1) Oxaloacetate + Acetyl-CoA => Citrate. Citrate + CoA <=> Acetyl-CoA + H2O + Oxaloacetate (R00351, EC 2.3.3.1). Catalysed by citrate synthase: gltA (SPPYR_2160).
(2) Citrate => Isocitrate. Citrate <=> cis-Aconitate + H2O (R01325, EC 4.2.1.3). Catalysed by aconitate hydratase: acnA (SPPYR_1231), acnA (SPPYR_3123). Then: Isocitrate <=> cis-Aconitate + H2O (R01900, EC 4.2.1.3). Catalysed by aconitate hydratase: acnA. Alternatively: Citrate <=> Isocitrate (R01324, EC 4.2.1.3). Catalysed by aconitate hydratase: acnA.
(3) Isocitrate => 2-Oxoglutarate. Isocitrate + NADP+ <=> Oxalosuccinate + NADPH + H+ (R01899, EC 1.1.1.42). Catalysed by isocitrate dehydrogenase: icd (SPPYR_0823). Then: Oxalosuccinate <=> 2-Oxoglutarate + CO2 (R00268, EC 1.1.1.42). Catalysed by isocitrate dehydrogenase: icd. Alternatively: Isocitrate + NADP+ <=> 2-Oxoglutarate + CO2 + NADPH + H+ (R00267, EC 1.1.1.42). Catalysed by isocitrate dehydrogenase: icd.

[Ornithine biosynthesis, glutamate => ornithine (module M00028, complete in this genome)]
(1) L-Glutamate => N-Acetyl-L-glutamate. Acetyl-CoA + L-Glutamate <=> CoA + N-Acetyl-L-glutamate (R00259, EC 2.3.1.1). Catalysed by glutamate N-acetyltransferase / amino-acid N-acetyltransferase: argJ (SPPYR_0178).
(2) N-Acetyl-L-glutamate => N-Acetyl-L-glutamate 5-phosphate. ATP + N-Acetyl-L-glutamate <=> ADP + N-Acetyl-L-glutamate 5-phosphate (R02649, EC 2.7.2.8). Catalysed by acetylglutamate kinase: argB (SPPYR_3468).
(3) N-Acetyl-L-glutamate 5-phosphate => N-Acetyl-L-glutamate 5-semialdehyde. N-Acetyl-L-glutamate 5-semialdehyde + Orthophosphate + NADP+ <=> N-Acetyl-L-glutamate 5-phosphate + NADPH + H+ (R03443, EC 1.2.1.38). Catalysed by N-acetyl-gamma-glutamyl-phosphate reductase: argC (SPPYR_2517).
(4) N-Acetyl-L-glutamate 5-semialdehyde => N-Acetylornithine. N-Acetylornithine + 2-Oxoglutarate <=> N-Acetyl-L-glutamate 5-semialdehyde + L-Glutamate (R02283, EC 2.6.1.11). Catalysed by acetylornithine/N-succinyldiaminopimelate aminotransferase: argD (SPPYR_1256), argD (SPPYR_2104).
(5) N-Acetylornithine => L-Ornithine. N-Acetylornithine + L-Glutamate <=> L-Ornithine + N-Acetyl-L-glutamate (R02282, EC 2.3.1.35). Catalysed by glutamate N-acetyltransferase / amino-acid N-acetyltransferase: argJ.

[Leucine biosynthesis, 2-oxoisovalerate => 2-oxoisocaproate (module M00432, complete in this genome)]
(1) 3-Methyl-2-oxobutanoic acid + Acetyl-CoA => alpha-Isopropylmalate. alpha-Isopropylmalate + CoA <=> Acetyl-CoA + 3-Methyl-2-oxobutanoic acid + H2O (R01213, EC 2.3.3.13). Catalysed by 2-isopropylmalate synthase: leuA (SPPYR_1108).
(2) alpha-Isopropylmalate => (2R,3S)-3-Isopropylmalate. alpha-Isopropylmalate <=> 2-Isopropylmaleate + H2O (R03968, EC 4.2.1.33). Catalysed by 3-isopropylmalate/(R)-2-methylmalate dehydratase large subunit: leuC (SPPYR_0681), leuC (SPPYR_2440), leuC (SPPYR_3343); 3-isopropylmalate/(R)-2-methylmalate dehydratase small subunit: leuD (SPPYR_0682), leuD (SPPYR_2439), leuD (SPPYR_3344). Then: (2R,3S)-3-Isopropylmalate <=> 2-Isopropylmaleate + H2O (R04001, EC 4.2.1.33). Catalysed by 3-isopropylmalate/(R)-2-methylmalate dehydratase large subunit: leuC; 3-isopropylmalate/(R)-2-methylmalate dehydratase small subunit: leuD.
(3) (2R,3S)-3-Isopropylmalate => 4-Methyl-2-oxopentanoate. (2R,3S)-3-Isopropylmalate + NAD+ <=> (2S)-2-Isopropyl-3-oxosuccinate + NADH + H+ (R04426, EC 1.1.1.85). Catalysed by 3-isopropylmalate dehydrogenase: leuB (SPPYR_1230), leuB (SPPYR_1724). Then: 4-Methyl-2-oxopentanoate + CO2 <=> (2S)-2-Isopropyl-3-oxosuccinate (R01652). Non-enzymatic.

[Ectoine biosynthesis, aspartate => ectoine (module M00033, complete in this genome)]
(1) L-Aspartate => 4-Phospho-L-aspartate. ATP + L-Aspartate <=> ADP + 4-Phospho-L-aspartate (R00480, EC 2.7.2.4). Catalysed by aspartate kinase: lysC (SPPYR_0608), SPPYR_3380.
(2) 4-Phospho-L-aspartate => L-Aspartate 4-semialdehyde. L-Aspartate 4-semialdehyde + Orthophosphate + NADP+ <=> 4-Phospho-L-aspartate + NADPH + H+ (R02291, EC 1.2.1.11). Catalysed by aspartate-semialdehyde dehydrogenase: asd (SPPYR_0155).
(3) L-Aspartate 4-semialdehyde => L-2,4-Diaminobutanoate. L-Glutamate + L-Aspartate 4-semialdehyde <=> 2-Oxoglutarate + L-2,4-Diaminobutanoate (R06977, EC 2.6.1.76). Catalysed by diaminobutyrate-2-oxoglutarate transaminase: ectB (SPPYR_3377).
(4) L-2,4-Diaminobutanoate => N(gamma)-Acetyldiaminobutyrate. L-2,4-Diaminobutanoate + Acetyl-CoA <=> N(gamma)-Acetyldiaminobutyrate + CoA (R06978, EC 2.3.1.178). Catalysed by L-2,4-diaminobutyric acid acetyltransferase: ectA (SPPYR_3376).
(5) N(gamma)-Acetyldiaminobutyrate => Ectoine. N(gamma)-Acetyldiaminobutyrate <=> H2O + Ectoine (R06979, EC 4.2.1.108). Catalysed by L-ectoine synthase: ectC (SPPYR_3378).

[Isoleucine biosynthesis, pyruvate => 2-oxobutanoate (module M00535, partly present)]
(1) Pyruvate => (R)-2-Methylmalate. Reaction R07399. No gene is listed for this step.
(2) (R)-2-Methylmalate => 2-Methylmaleate. (R)-2-Methylmalate <=> 2-Methylmaleate + H2O (R03896, EC 4.2.1.35). Catalysed by 3-isopropylmalate/(R)-2-methylmalate dehydratase large subunit: leuC; 3-isopropylmalate/(R)-2-methylmalate dehydratase small subunit: leuD.
(3) 2-Methylmaleate => D-erythro-3-Methylmalate. 2-Methylmaleate + H2O <=> D-erythro-3-Methylmalate (R03898, EC 4.2.1.35). Catalysed by 3-isopropylmalate/(R)-2-methylmalate dehydratase large subunit: leuC; 3-isopropylmalate/(R)-2-methylmalate dehydratase small subunit: leuD.
(4) D-erythro-3-Methylmalate => 2-Oxobutanoate. 2-Oxobutanoate + CO2 + NADH + H+ <=> D-erythro-3-Methylmalate + NAD+ (R00994, EC 1.1.1.85). Catalysed by 3-isopropylmalate dehydrogenase: leuB.

[Further reactions]
- Links 2-Oxoglutarate + L-Phenylalanine and L-Glutamate + Phenylpyruvate. L-Phenylalanine + 2-Oxoglutarate <=> Phenylpyruvate + L-Glutamate (R00694, EC 2.6.1.1). Catalysed by aspartate aminotransferase: aatA (SPPYR_0212).
- Links 2-Oxoglutarate + L-Tyrosine and L-Glutamate + 3-(4-Hydroxyphenyl)pyruvate. L-Tyrosine + 2-Oxoglutarate <=> 3-(4-Hydroxyphenyl)pyruvate + L-Glutamate (R00734, EC 2.6.1.1). Catalysed by aspartate aminotransferase: aatA.
- 2-Oxoglutarate => Succinyl-CoA. 2 Reduced ferredoxin + Succinyl-CoA + CO2 + 2 H+ <=> 2 Oxidized ferredoxin + 2-Oxoglutarate + CoA (R01197, EC 1.2.7.11, 1.2.7.3). Catalysed by 2-oxoglutarate/2-oxoacid ferredoxin oxidoreductase subunit alpha: korA (SPPYR_1684); 2-oxoglutarate/2-oxoacid ferredoxin oxidoreductase subunit beta: korB (SPPYR_1687).
- 2-Oxoglutarate => Succinyl-CoA. 2-Oxoglutarate + CoA + NAD+ <=> Succinyl-CoA + CO2 + NADH + H+ (R08549, EC 1.2.1.105). Catalysed by 2-oxoglutarate dehydrogenase E1 component: sucA (SPPYR_2754); dihydrolipoyl dehydrogenase: lpd (SPPYR_1907), lpd (SPPYR_2751); 2-oxoglutarate dehydrogenase E2 component (dihydrolipoamide succinyltransferase): sucB (SPPYR_2752).
- 2-Oxoadipate => Glutaryl-CoA. 2-Oxoadipate + CoA + NAD+ <=> Glutaryl-CoA + CO2 + NADH + H+ (R01933, EC 1.2.1.-). Catalysed by dihydrolipoyl dehydrogenase: lpd; 2-oxoglutarate dehydrogenase E2 component (dihydrolipoamide succinyltransferase): sucB.
- Pyruvate => Acetyl-CoA. Pyruvate + CoA + NAD+ <=> Acetyl-CoA + CO2 + NADH + H+ (R00209, EC 1.2.1.104). Catalysed by pyruvate dehydrogenase E1 component subunit alpha: pdhA (SPPYR_2214); pyruvate dehydrogenase E1 component subunit beta: pdhB (SPPYR_2213); pyruvate dehydrogenase E1 component: SPPYR_1270; dihydrolipoyl dehydrogenase: lpd; pyruvate dehydrogenase E2 component (dihydrolipoyllysine-residue acetyltransferase): pdhC (SPPYR_1905).
- Pyruvate => Acetyl-CoA. 2 Reduced ferredoxin + Acetyl-CoA + CO2 + 2 H+ <=> 2 Oxidized ferredoxin + Pyruvate + CoA (R01196, EC 1.2.7.11). Catalysed by 2-oxoglutarate/2-oxoacid ferredoxin oxidoreductase subunit alpha: korA; 2-oxoglutarate/2-oxoacid ferredoxin oxidoreductase subunit beta: korB.
- 3-Methyl-2-oxobutanoic acid => 2-Methylpropanoyl-CoA. 3-Methyl-2-oxobutanoic acid + CoA + NAD+ <=> 2-Methylpropanoyl-CoA + CO2 + NADH + H+ (R01210, EC 1.2.1.25). Catalysed by 2-oxoisovalerate dehydrogenase E1 component subunit alpha: bkdA (SPPYR_0632), bkdA (SPPYR_1442), bkdA (SPPYR_2050); 2-oxoisovalerate dehydrogenase E1 component subunit beta: bkdA (SPPYR_0633), bkdA (SPPYR_1441), bkdA (SPPYR_2049); dihydrolipoyl dehydrogenase: lpd; 2-oxoisovalerate dehydrogenase E2 component (dihydrolipoyl transacylase): bkdB (SPPYR_0634), bkdB (SPPYR_1440), SPPYR_2047; 2-oxoisovalerate dehydrogenase E1 component: SPPYR_3770.
- 2-Oxobutanoate <=> (S)-2-Aminobutanoate. (S)-2-Aminobutanoate + 2-Oxoglutarate <=> 2-Oxobutanoate + L-Glutamate (R10991, EC 2.6.1.42). Catalysed by branched-chain amino acid aminotransferase: ilvE.
- (S)-3-Methyl-2-oxopentanoic acid => (S)-2-Methylbutanoyl-CoA. (S)-3-Methyl-2-oxopentanoic acid + CoA + NAD+ <=> (S)-2-Methylbutanoyl-CoA + CO2 + NADH + H+ (R03171, EC 1.2.1.25). Catalysed by 2-oxoisovalerate dehydrogenase E1 component subunit alpha: bkdA; 2-oxoisovalerate dehydrogenase E1 component subunit beta: bkdA; dihydrolipoyl dehydrogenase: lpd; 2-oxoisovalerate dehydrogenase E2 component (dihydrolipoyl transacylase): bkdB, SPPYR_2047; 2-oxoisovalerate dehydrogenase E1 component: SPPYR_3770.
- Oxaloacetate <=> L-Aspartate. L-Aspartate + 2-Oxoglutarate <=> Oxaloacetate + L-Glutamate (R00355, EC 2.6.1.1). Catalysed by aspartate aminotransferase: aatA.
- alpha-Isopropylmalate => (2R,3S)-3-Isopropylmalate. (2R,3S)-3-Isopropylmalate <=> alpha-Isopropylmalate (R10170, EC 4.2.1.33). Catalysed by 3-isopropylmalate/(R)-2-methylmalate dehydratase large subunit: leuC; 3-isopropylmalate/(R)-2-methylmalate dehydratase small subunit: leuD.
- (2R,3S)-3-Isopropylmalate => 4-Methyl-2-oxopentanoate. (2R,3S)-3-Isopropylmalate + NAD+ <=> 4-Methyl-2-oxopentanoate + CO2 + NADH + H+ (R10052, EC 1.1.1.85). Catalysed by 3-isopropylmalate dehydrogenase: leuB.
- 4-Methyl-2-oxopentanoate <=> L-Leucine. L-Leucine + 2-Oxoglutarate <=> 4-Methyl-2-oxopentanoate + L-Glutamate (R01090, EC 2.6.1.42). Catalysed by branched-chain amino acid aminotransferase: ilvE.
- 4-Methyl-2-oxopentanoate => 3-Methylbutanoyl-CoA. 4-Methyl-2-oxopentanoate + CoA + NAD+ <=> 3-Methylbutanoyl-CoA + CO2 + NADH + H+ (R01651, EC 1.2.1.25). Catalysed by 2-oxoisovalerate dehydrogenase E1 component subunit alpha: bkdA; 2-oxoisovalerate dehydrogenase E1 component subunit beta: bkdA; dihydrolipoyl dehydrogenase: lpd; 2-oxoisovalerate dehydrogenase E2 component (dihydrolipoyl transacylase): bkdB, SPPYR_2047; 2-oxoisovalerate dehydrogenase E1 component: SPPYR_3770.
- 2-(2'-Methylthio)ethylmalic acid <=> 3-(2'-Methylthio)ethylmalic acid (R08620, EC 4.2.1.170). Catalysed by 3-isopropylmalate/(R)-2-methylmalate dehydratase large subunit: leuC.
- Links 2-Oxo-5-methylthiopentanoic acid and Homomethionine. 2-Oxo-5-methylthiopentanoic acid + L-Amino acid <=> Homomethionine + 2-Oxo acid (R08622, EC 2.6.1.-). Catalysed by branched-chain amino acid aminotransferase: ilvE.
- 2-(3'-Methylthio)propylmalic acid <=> 3-(3'-Methylthio)propylmalic acid (R08624, EC 4.2.1.170). Catalysed by 3-isopropylmalate/(R)-2-methylmalate dehydratase large subunit: leuC.
- Links 2-Oxo-6-methylthiohexanoic acid and Dihomomethionine. 2-Oxo-6-methylthiohexanoic acid + L-Amino acid <=> Dihomomethionine + 2-Oxo acid (R08626, EC 2.6.1.-). Catalysed by branched-chain amino acid aminotransferase: ilvE.
- 2-(4'-Methylthio)butylmalic acid <=> 3-(4'-Methylthio)butylmalic acid (R08628, EC 4.2.1.170). Catalysed by 3-isopropylmalate/(R)-2-methylmalate dehydratase large subunit: leuC.
- 2-(5'-Methylthio)pentylmalic acid <=> 3-(5'-Methylthio)pentylmalic acid (R08634, EC 4.2.1.170). Catalysed by 3-isopropylmalate/(R)-2-methylmalate dehydratase large subunit: leuC.
- 2-(6'-Methylthio)hexylmalic acid <=> 3-(6'-Methylthio)hexylmalic acid (R08641, EC 4.2.1.170). Catalysed by 3-isopropylmalate/(R)-2-methylmalate dehydratase large subunit: leuC.
- 2-(7'-Methylthio)heptylmalic acid <=> 3-(7'-Methylthio)heptylmalic acid (R08645, EC 4.2.1.170). Catalysed by 3-isopropylmalate/(R)-2-methylmalate dehydratase large subunit: leuC.

[Modules complete in this genome]
- Valine/isoleucine biosynthesis, pyruvate => valine / 2-oxobutanoate => isoleucine (M00019)
- Ornithine biosynthesis, glutamate => ornithine (M00028)
- Ectoine biosynthesis, aspartate => ectoine (M00033)
- Citrate cycle, first carbon oxidation, oxaloacetate => 2-oxoglutarate (M00010)
- Citrate cycle, second carbon oxidation, 2-oxoglutarate => oxaloacetate (M00011)
- Leucine biosynthesis, 2-oxoisovalerate => 2-oxoisocaproate (M00432)
- Pyruvate oxidation, pyruvate => acetyl-CoA (M00307)
